Aliivibrio_sp_A21_bc65_testmultiplegenomes (TheMEMOLab/SalmonMicrobialGenomeAtlas_SMGA): Pantothenate and CoA biosynthesis
Organism: an organism or community that the file does not name
12 reactions and 9 genes.
The model file names no subsystems; reactions are grouped by the subsystem or pathway that their identifiers have in BiGG, VMH, KEGG or MetaCyc, so a group may be only a fragment of its pathway.

1. Pantoate NADP plus 2 oxidoreductase (R_rxn01790), EC 1.1.1.169
   NADP+ + pant_R <-> H+ + NADPH + 2-Dehydropantoate  (cytosol)
   Genes: Aliivibrio_sp._A21_bc65__testmultiplegenomes.RAST.CDS.1435

2. 5 10 Methylenetetrahydrofolate 3 methyl 2 oxobutanoate hydroxymethyltransferase (R_rxn00912), EC 2.1.2.11
   H2O + 5,10-Methylenetetrahydrofolate + 3-Methyl-2-oxobutanoate <-> 5,6,7,8-Tetrahydrofolate + 2-Dehydropantoate  (cytosol)
   Genes: Aliivibrio_sp._A21_bc65__testmultiplegenomes.RAST.CDS.2638

3. ATP pantothenate 4 phosphotransferase (R_rxn02128), EC 2.7.1.33, 2.7.1.34
   ATP + Pantetheine -> H+ + ADP + Pantetheine 4'-phosphate  (cytosol)
   Genes: Aliivibrio_sp._A21_bc65__testmultiplegenomes.RAST.CDS.2392

4. ATP pantetheine 4 phosphate adenylyltransferase (R_rxn02175), EC 2.7.7.3
   ATP + Pantetheine 4'-phosphate -> Diphosphate + Dephospho-CoA  (cytosol)
   Genes: Aliivibrio_sp._A21_bc65__testmultiplegenomes.RAST.CDS.2101

5. ATP dephospho CoA 3 phosphotransferase (R_rxn00100), EC 2.7.1.24
   ATP + Dephospho-CoA -> H+ + ADP + CoA  (cytosol)
   Genes: Aliivibrio_sp._A21_bc65__testmultiplegenomes.RAST.CDS.2619

6. 2 3 Dihydroxy 3 methylbutanoate NADP plus oxidoreductase isomerizing (R_rxn02186), EC 1.1.1.86
   H+ + NADPH + alac_S <-> NADP+ + (R)-2,3-Dihydroxy-3-methylbutanoate  (cytosol)
   Genes: Aliivibrio_sp._A21_bc65__testmultiplegenomes.RAST.CDS.2298

7. 2 3 Dihydroxy 3 methylbutanoate hydro lyase (R_rxn00898), EC 4.2.1.9
   (R)-2,3-Dihydroxy-3-methylbutanoate -> H2O + 3-Methyl-2-oxobutanoate  (cytosol)
   Genes: Aliivibrio_sp._A21_bc65__testmultiplegenomes.RAST.CDS.2267

8. CoA apo acyl carrier protein pantetheinephosphotransferase (R_rxn06023), EC 2.7.8.-, 2.7.8.7
   CoA + Apoprotein <-> Adenosine 3',5'-bisphosphate + ACP  (cytosol)
   Genes: Aliivibrio_sp._A21_bc65__testmultiplegenomes.RAST.CDS.2730

9. ATP pantothenate 4 phosphotransferase (R_rxn12510), EC 2.7.1.33
   ATP + pnto_R -> H+ + ADP + D-4'-Phosphopantothenate  (cytosol)
   Genes: Aliivibrio_sp._A21_bc65__testmultiplegenomes.RAST.CDS.2392

10. 4 Phosphopantothenate L cysteine ligase (R_rxn09177), EC 6.3.2.5
   CTP + L-Cysteine + D-4'-Phosphopantothenate -> 2 H+ + Diphosphate + CMP + N-((R)-4-Phosphopantothenoyl)-L-cysteine  (cytosol)
   Genes: Aliivibrio_sp._A21_bc65__testmultiplegenomes.RAST.CDS.2109

11. N R 4 Phosphopantothenoyl L cysteine carboxy lyase (R_rxn02341), EC 4.1.1.36
   H+ + N-((R)-4-Phosphopantothenoyl)-L-cysteine -> CO2 + Pantetheine 4'-phosphate  (cytosol)
   Genes: Aliivibrio_sp._A21_bc65__testmultiplegenomes.RAST.CDS.2109

12. 4 Phosphopantothenate L cysteine ligase (R_rxn12512), EC 6.3.2.5, 6.3.2.51
   ATP + L-Cysteine + D-4'-Phosphopantothenate -> 2 H+ + Diphosphate + AMP + N-((R)-4-Phosphopantothenoyl)-L-cysteine  (cytosol)
   Genes: Aliivibrio_sp._A21_bc65__testmultiplegenomes.RAST.CDS.2109

Genes: Aliivibrio_sp._A21_bc65__testmultiplegenomes.RAST.CDS.2619, Aliivibrio_sp._A21_bc65__testmultiplegenomes.RAST.CDS.2267, Aliivibrio_sp._A21_bc65__testmultiplegenomes.RAST.CDS.2638, Aliivibrio_sp._A21_bc65__testmultiplegenomes.RAST.CDS.1435, Aliivibrio_sp._A21_bc65__testmultiplegenomes.RAST.CDS.2392, Aliivibrio_sp._A21_bc65__testmultiplegenomes.RAST.CDS.2101, Aliivibrio_sp._A21_bc65__testmultiplegenomes.RAST.CDS.2298, Aliivibrio_sp._A21_bc65__testmultiplegenomes.RAST.CDS.2109, Aliivibrio_sp._A21_bc65__testmultiplegenomes.RAST.CDS.2730